One subsystem of Generated by homology with MetaCyc database (JunGeng/Microbiota-D3), a genome-scale metabolic model of Limosilactobacillus vaginalis DSM 5837 = ATCC 49540: 3 reactions and 4 genes.

- beta-D-fructofuranose 6-phosphate + L-glutamine <-> D-Glucosamine phosphate + L-glutamate in the system. glutamine:fructose-6-phosphate amidotransferase;D-glucosamine-6-phosphate synthase;glutaminemdashfructose-6-phosphate transaminase;glucosamine:fructose-6-phosphate aminotransferase;L-glutaminemdashD-fructose-6-phosphate aminotransferase;glucosamine-fructose-6-phosphate aminotransferase (EC 2.6.1.16), encoded by WP_040531610.1.
- ATP + D-Glucose -> ADP + D-glucose-6-phosphate + H+ in the system. glucokinase;alpha-D-glucopyranose 6-kinase;ATP:D-glucose 6-phosphotransferase;hexokinase (EC 2.7.1.1, 2.7.1.2), encoded by N4627_RS08530 [WP_003716459.1] or N4627_RS06160 [WP_003717306.1].
- N-acetyl-alpha-D-glucosamine 1-phosphate + H+ + UTP -> diphosphate + UDP-N-acetyl-alpha-D-glucosamine in the system. UDP-N-acetylglucosamine pyrophosphorylase;N-acetylglucosamine-1-phosphate uridylyltransferase;N-acetylglucosamine-1-phosphate uridyltransferase;UDP-N-acetylglucosamine diphosphorylase (EC 2.7.7.23), encoded by WP_003717818.1.

Subsystem: UDP-N-acetyl-D-glucosamine biosynthesis II